Pathway: Protein export - Bibersteinia trehalosi USDA-ARS-USMARC-188
KEGG pathway btre03060
Organism: Bibersteinia trehalosi USDA-ARS-USMARC-188 (Prokaryotes > Bacteria > other Gammaproteobacteria > Bibersteinia)
Genes are placed on KEGG's reference pathway by orthology. The organism may not use every step.
Class: Genetic Information Processing > Folding, sorting and degradation

The protein export is the active transport of proteins from the cytoplasm to the exterior of the cell, or to the periplasmic compartment in Gram-negative bacteria. The sec dependent pathway is the general protein export system that transports newly synthesized proteins into or across the cell membrane. The translocation channel is formed from a conserved trimeric membrane protein complex, called the Sec61/SecY complex. The twin-arginine translocation (Tat) pathway is another protein transport system that transports folded proteins in bacteria, archaea, and chloroplasts. Many Tat systems comprise three functionally different membrane proteins, TatA, TatB, and TatC, but TatA and TatE seem to have overlapping functions, with TatA having by far the more important role.

Genes
  F542_2350: Protein translocase subunit SecY [K03076]
  F542_470: Preprotein translocase SecE subunit [K03073]
  F542_12430: Preprotein translocase subunit SecG [K03075]
  F542_6600: Protein translocase subunit SecD [K03072]
  F542_6590: SecF [K03074]
  F542_6610: UPF0092 membrane protein [K03210]
  F542_3000: Inner membrane protein oxaA [K03217]
  F542_7020: Protein translocase subunit SecA [K03070; EC 7.4.2.8]
  F542_16940: Protein-export protein secB [K03071]
  F542_100: Signal recognition particle protein [K03106; EC 3.6.5.4]
  F542_2750: Cell division protein FtsY-like protein [K03110]
  F542_1500: Sec-independent protein translocase protein TatA [K03116]
  F542_1510: Sec-independent protein translocase protein TatB [K03117]
  F542_1520: Sec-independent protein translocase protein TatC [K03118]
  F542_12860: Signal peptidase I [K03100; EC 3.4.21.89]
  F542_20040: Lipoprotein signal peptidase [K03101; EC 3.4.23.36]
